536232.3 (emmamglass/PATHGENN): Streptomycin biosynthesis
Organism: Clostridium botulinum A2 str. Kyoto
5 reactions and 11 genes.
The model file names no subsystems; reactions are grouped by the subsystem or pathway that their identifiers have in BiGG, VMH, KEGG or MetaCyc, so a group may be only a fragment of its pathway.
Gene identifiers with a prefix, such as rgu:A4W93_04245, appear to be sequence matches in KEGG and can belong to other species.

reaction | equation | compartment | EC | gene rule | PMID
Hexokinase | D-Glucose + ATP ⇌ D-glucose-6-phosphate + ADP + H+ | cytosol | 2.7.1.1, 2.7.1.2 | rgu:A4W93_04245 or jas:FJQ89_01375 or cba:CLB_1622 or lga:LGAS_0197 or rdp:RD2015_3675 | -
Dttp:Alpha-D-Glucose-1-Phosphate Thymidylyltransferase | Glucose-1-phosphate + TTP ⇌ dTDPglucose + PPi | cytosol | 2.7.7.24 | cby:CLM_2271 or cby:CLM_3084 | -
Dtdp-Glucose 4,6-Dehydratase | dTDPglucose → dTDP-4-oxo-6-deoxy-D-glucose + H2O | cytosol | 4.2.1.46 | cby:CLM_3085 or cby:CLM_2272 | -
Myo-Inositol-1(Or 4)-Monophosphatase | Inositol 3-phosphate + H2O → Phosphate + L-Inositol | cytosol | 3.1.3.25 | top:TOPB45_0628 | -
myo-Inositol:NAD+ 2-oxidoreductase | L-Inositol + NAD ⇌ 2-Inosose + NADH + H+ | cytosol | 1.1.1.18 | arf:AR1Y2_2785 | -